Organism: Saccharomyces cerevisiae S288C
Source: YMDB

Proteins
Probable 1-acyl-sn-glycerol-3-phosphate acyltransferase (SLC1, YDL052C, P33333); Glycerol-3-phosphate O-acyltransferase 1 (GPT1, YBL011W, P32784); Glycerol-3-phosphate O-acyltransferase 2 (GPT2, YKR067W, P36148); Lysophospholipid acyltransferase (ALE1, YOR175C, Q08548); CDP-diacylglycerol--glycerol-3-phosphate 3-phosphatidyltransferase (PGS1, YCL004W, P25578); Phosphatidate cytidylyltransferase (CDS1, YBR029C, P38221); Cardiolipin synthase (CRD1, YDL142C, Q07560); Lipase 5 (TGL5, YOR081C, Q12043); Lipase 4 (TGL4, YKR089C, P36165); Phosphatidylglycerophosphatase GEP4, mitochondrial (GEP4, YHR100C, P38812); Taz1p (N1NWI7); Cld1p (N1P9W4); Mitochondrial distribution and morphology protein 35 (MDM35, YKL053C-A, O60200); Mitochondrial distribution and morphology protein 10 (MDM10, YAL010C, P18409); Maintenance of mitochondrial morphology protein 1 (MMM1, YLL006W, P41800); Mitochondrial distribution and morphology protein 34 (MDM34, YGL219C, P53083); Phosphatidate cytidylyltransferase, mitochondrial (TAM41, YGR046W, P53230); Protein UPS1, mitochondrial (UPS1, YLR193C, Q05776); Lysophosphatidic acid:oleoyl-CoA acyltransferase 1 (LOA1, YPR139C, Q06508); Mitochondrial distribution and morphology protein 12 (MDM12, YOL009C, Q92328)

Metabolites
Coenzyme A; Glycerol 3-phosphate; Pyrophosphate; LPA(16:0/0:0); Cytidine triphosphate; Palmityl-CoA; Dihydroxyacetone phosphate; Cytidine monophosphate; NADPH; NADP; hexadec-2-enoyl-CoA; palmitoyl-CoA; hydron; water; phosphate; PA(16:0/16:1(9Z)); CL(14:1(9Z)/15:1(9Z)/15:1(11Z)/16:0); 1-MLCL(0:0/16:0/16:0/16:0); 2-MLCL(16:0/16:0/16:0/0:0); CDP-DG(14:1(9Z)/15:1(9Z)); CDP-DG(15:1(11Z)/16:0); PA(14:1(9Z)/15:1(9Z)); PGP(16:0/16:0); PG(16:0/16:0); Glycerone phosphate

Reactions of these enzymes among the pathway's metabolites
1. PA(14:1(9Z)/15:1(9Z)) + Hydrogen Ion + Cytidine triphosphate => Pyrophosphate + CDP-DG(14:1(9Z)/15:1(9Z)); enzyme: Phosphatidate cytidylyltransferase (CDS1), Phosphatidate cytidylyltransferase, mitochondrial (TAM41)
2. CDP-DG(14:1(9Z)/15:1(9Z)) + Glycerol 3-phosphate => PGP(16:0/16:0) + Hydrogen Ion + Cytidine monophosphate; enzyme: CDP-diacylglycerol--glycerol-3-phosphate 3-phosphatidyltransferase (PGS1)
3. PGP(16:0/16:0) + water => phosphate + PG(16:0/16:0); enzyme: Phosphatidylglycerophosphatase GEP4, mitochondrial (GEP4)
4. PG(16:0/16:0) + CDP-DG(15:1(11Z)/16:0) => Cytidine monophosphate + Hydrogen Ion + CL(14:1(9Z)/15:1(9Z)/15:1(11Z)/16:0); enzyme: Cardiolipin synthase (CRD1)
5. CL(14:1(9Z)/15:1(9Z)/15:1(11Z)/16:0) => 1-MLCL(0:0/16:0/16:0/16:0); enzyme: Cld1p (N1P9W4)
6. 2-MLCL(16:0/16:0/16:0/0:0) => CL(14:1(9Z)/15:1(9Z)/15:1(11Z)/16:0); enzyme: Taz1p (N1NWI7)

Pathway: Cardiolipin Biosynthesis CL(14:1(9Z)/15:1(9Z)/15:1(11Z)/16:0) (PW010900)